Transport, ABC system in an organism or community that the file does not name
Subsystem of SRR9205614.asm1 (Gibbons-Lab/2021_microbiome_course_data), a genome-scale metabolic model of an organism or community that the file does not name. It holds 5 reactions and 4 genes.
The model file names no subsystems; reactions are grouped by the subsystem or pathway that their identifiers have in BiGG, VMH, KEGG or MetaCyc, so a group may be only a fragment of its pathway.

1. GABA transport via ABC system  periplasm
   4-Aminobutanoate [periplasm] + ATP [cytosol] + H2O [cytosol] → 4-Aminobutanoate [cytosol] + ADP [cytosol] + H+ [cytosol] + Phosphate [cytosol]
   Genes: k141_105_11

2. L Alaninylglutamate  LalaLglu  transport via ABC system  periplasm
   L-alanine-L-glutamate [periplasm] + ATP [cytosol] + H2O [cytosol] → L-alanine-L-glutamate [cytosol] + ADP [cytosol] + H+ [cytosol] + Phosphate [cytosol]
   Genes: k141_27_22

3. Carnosine transport via ABC system  periplasm
   ATP [cytosol] + L-Carnosine [periplasm] + H2O [cytosol] → ADP [cytosol] + L-Carnosine [cytosol] + H+ [cytosol] + Phosphate [cytosol]
   Genes: k141_27_22

4. Phenylacetaldehyde transport via ABC system  periplasm
   ATP [cytosol] + H2O [cytosol] + Phenylacetaldehyde [periplasm] → ADP [cytosol] + H+ [cytosol] + Phenylacetaldehyde [cytosol] + Phosphate [cytosol]
   Genes: k141_77_75

5. Urea transport via ABC system (periplasm)
   ATP [cytosol] + H2O [cytosol] + Urea [periplasm] → ADP [cytosol] + H+ [cytosol] + Phosphate [cytosol] + Urea [cytosol]
   Genes: k141_83_52

Genes: k141_105_11, k141_27_22, k141_77_75, k141_83_52